One subsystem of 267747.3 (emmamglass/PATHGENN), a genome-scale metabolic model of Cutibacterium acnes KPA171202: 11 reactions and 23 genes.
The model file names no subsystems; reactions are grouped by the subsystem or pathway that their identifiers have in BiGG, VMH, KEGG or MetaCyc, so a group may be only a fragment of its pathway.
The model names genes by KEGG entries, such as cgy:CGLY_10085. These are probably homologs, not this organism's own genes.

1. Phosphoglycolate Phosphatase, Glyoxysomal, EC 3.1.3.18
   2-Phosphoglycolate + H2O → Glycolate + Phosphate  (cytosol)
   Genes: cgy:CGLY_10085

2. Glycolate dehydrogenase (NAD), EC 1.1.1.26, 1.1.1.29, 1.1.99.14
   NAD + Glycolate ⇌ NADH + Glyoxalate + H+  (cytosol)
   Genes: pax:TIA2EST36_11010

3. 2-Keto-4-Hydroxyglutaric Aldolase, EC 4.1.3.16, 4.1.3.42
   4-Hydroxy-2-oxoglutarate ⇌ Glyoxalate + Pyruvate  (cytosol)
   Genes: pac:PPA0371 or pac:PPA2133

4. (S)-2-Hydroxy-Acid Oxidase, EC 1.1.3.15
   O2 + Glycolate → H2O2 + Glyoxalate  (cytosol)
   Genes: dsa:Desal_2571 or ftz:CH68_854 or pak:HMPREF0675_3844

5. CAT, EC 1.11.1.21, 1.11.1.6
   2 H2O2 → 2 H2O + O2  (cytosol)
   Genes: pac:PPA0097

6. Hydroxypyruvate Aldose-Ketose-Isomerase, EC 5.3.1.22
   Hydroxypyruvate ⇌ Tartronate semialdehyde  (cytosol)
   Genes: nga:Ngar_c07090

7. (3R)-3-Hydroxybutanoyl-CoA hydro-lyase, EC 4.2.1.55
   (R)-3-Hydroxybutanoyl-CoA ⇌ H2O + Crotonyl-CoA  (cytosol)
   Genes: afw:Anae109_2677

8. (2S)-ethylmalonyl-CoA epimerase, EC 5.1.99.1
   Ethylmalonyl-CoA ⇌ (2R)-ethylmalonyl-CoA  (cytosol)
   Genes: pac:PPA1104

9. Formyltetrahydrofolate Hydrolase, EC 3.5.1.10
   H2O + 10-Formyltetrahydrofolate ⇌ Formate + H+ + Tetrahydrofolate  (cytosol)
   Genes: pac:PPA1739

10. Nad+ Oxidoreductase, EC 1.17.1.9, 1.2.1.2
   NAD + Formate → NADH + CO2  (cytosol)
   Genes: ttr:Tter_1538 or pfla:Pflav_032410 or dsf:UWK_01281

11. Aminomethyltransferase, EC 1.4.4.2, 1.8.1.4, 2.1.2.10
   NAD + Glycine + Tetrahydrofolate ⇌ NADH + CO2 + NH3 + 5-10-Methylenetetrahydrofolate  (cytosol)
   Genes: pcn:TIB1ST10_03840 or pcn:TIB1ST10_03850 or naj:B1756_10535 or pac:PPA0743 or mac:MA_1652 or dru:Desru_3401 or pav:TIA2EST22_05380 or pac:PPA1227

Subsystem: Glyoxylate and dicarboxylate metabolism